Cardiolipin Biosynthesis CL(16:1(9Z)/20:0/20:1(11Z)/20:4(8Z,11Z,14Z,17Z)) (SMP0098995, PW100018)

Organism: Drosophila melanogaster
Category: Metabolic

Summary
Cardiolipin (CL) is an important component of the inner mitochondrial membrane where it constitutes about 20% of the total lipid composition. It is essential for the optimal function of numerous enzymes that are involved in mitochondrial energy metabolism (Wikipedia). Cardiolipin biosynthesis occurs mainly in the mitochondria, but there also exists an alternative synthesis route for CDP-diacylglycerol that takes place in the endoplasmic reticulum. This second route may supplement this pathway. All membrane-localized enzymes are coloured dark green in the image. First, dihydroxyacetone phosphate (or glycerone phosphate) from glycolysis is used by the cytosolic enzyme glycerol-3-phosphate dehydrogenase [NAD(+)] to synthesize sn-glycerol 3-phosphate. Second, the mitochondrial outer membrane enzyme glycerol-3-phosphate acyltransferase esterifies an acyl-group to the sn-1 position of sn-glycerol 3-phosphate to form 1-acyl-sn-glycerol 3-phosphate (lysophosphatidic acid or LPA). Third, the enzyme 1-acyl-sn-glycerol-3-phosphate acyltransferase converts LPA into phosphatidic acid (PA or 1,2-diacyl-sn-glycerol 3-phosphate) by esterifying an acyl-group to the sn-2 position of the glycerol backbone. PA is then transferred to the inner mitochondrial membrane to continue cardiolipin synthesis. Fourth, magnesium-dependent phosphatidate cytidylyltransferase catalyzes the conversion of PA into CDP-diacylglycerol. Fifth, CDP-diacylglycerol--glycerol-3-phosphate 3-phosphatidyltransferase synthesizes phosphatidylglycerophosphate (PGP). Sixth, phosphatidylglycerophosphatase and protein-tyrosine phosphatase dephosphorylates PGP to form phosphatidylglycerol (PG). Last, cardiolipin synthase catalyzes the synthesis of cardiolipin by transferring a phosphatidyl group from a second CDP-diacylglycerol to PG. It requires a divalent metal cation cofactor.

Proteins
Phosphatidate cytidylyltransferase (CdsA-RA, B6IDT4); BcDNA.GH07066 (mino, Q9Y137); 1-acyl-sn-glycerol-3-phosphate acyltransferase (Agpat1, Q9VYJ4); Glycerol-3-phosphate dehydrogenase [NAD(+)], cytoplasmic (Gpdh, Q9VML0); CDP-diacylglycerol--glycerol-3-phosphate 3-phosphatidyltransferase (PL D, Q9VE36); Phosphatidylglycerophosphatase and protein-tyrosine phosphatase 1 (PTPMT1, Q9VCI6); Probable cardiolipin synthase (CMP-forming) (CLS, Q9VBN4)

Metabolites
CDP-DG(16:1(9Z)/20:0); CDP-DG(20:1(11Z)/20:4(8Z,11Z,14Z,17Z)); CL(16:1(9Z)/20:0/20:1(11Z)/20:4(8Z,11Z,14Z,17Z)); Coenzyme A; Cytidine monophosphate; Cytidine triphosphate; Dihydroxyacetone phosphate; Eicosanoyl-CoA; Glycerol 3-phosphate; Hydrogen Ion; LPA(16:1(9Z)/0:0); NAD; NADH; PA(16:1(9Z)/20:0); PG(16:1(9Z)/20:0); PGP(16:1(9Z)/20:0); Palmitoleyl-CoA; Phosphate; Pyrophosphate; Water

Steps
1. NADH + Dihydroxyacetone phosphate + Hydrogen Ion => NAD + Glycerol 3-phosphate; enzyme: Glycerol-3-phosphate dehydrogenase [NAD(+)], cytoplasmic (Gpdh)
2. Palmitoleyl-CoA + Glycerol 3-phosphate => Coenzyme A + LPA(16:1(9Z)/0:0); enzyme: BcDNA.GH07066 (mino)
3. Eicosanoyl-CoA + LPA(16:1(9Z)/0:0) => Coenzyme A + PA(16:1(9Z)/20:0); enzyme: 1-acyl-sn-glycerol-3-phosphate acyltransferase (Agpat1)
4. Transport: PA(16:1(9Z)/20:0) [Mitochondrial Outer Membrane] => PA(16:1(9Z)/20:0) [Mitochondrial Inner Membrane]
5. Cytidine triphosphate + PA(16:1(9Z)/20:0) => CDP-DG(16:1(9Z)/20:0) + Pyrophosphate; enzyme: Phosphatidate cytidylyltransferase (CdsA-RA); EC 2.7.7.41
6. CDP-DG(16:1(9Z)/20:0) + Glycerol 3-phosphate => Cytidine monophosphate + PGP(16:1(9Z)/20:0); enzyme: CDP-diacylglycerol--glycerol-3-phosphate 3-phosphatidyltransferase (PL D); EC 2.7.8.5
7. Water + PGP(16:1(9Z)/20:0) => Phosphate + PG(16:1(9Z)/20:0); enzyme: Phosphatidylglycerophosphatase and protein-tyrosine phosphatase 1 (PTPMT1)
8. CDP-DG(20:1(11Z)/20:4(8Z,11Z,14Z,17Z)) + PG(16:1(9Z)/20:0) => Cytidine monophosphate + CL(16:1(9Z)/20:0/20:1(11Z)/20:4(8Z,11Z,14Z,17Z)); enzyme: Probable cardiolipin synthase (CMP-forming) (CLS)

Linked pathways
Glycolysis via Dihydroxyacetone phosphate